One subsystem of Carnobacterium_maltaromaticum_A42_bc86_testmultiplegenomes (TheMEMOLab/SalmonMicrobialGenomeAtlas_SMGA), a genome-scale metabolic model of Carnobacterium maltaromaticum: 3 reactions and 4 genes.

- ATP + D-glycerate => 3-Phospho-D-glycerate + ADP + proton in the cytosol. ATP:(R)-Glycerate 3-Phosphotransferase Ec:2.7.1.31, encoded by Carnobacterium_maltaromaticum_A42_bc86__testmultiplegenomes.RAST.CDS.3050 or Carnobacterium_maltaromaticum_A42_bc86__testmultiplegenomes.RAST.CDS.3049.
- Isocitrate + Nicotinamide adenine dinucleotide phosphate <=> oxalatosuccinate(3-) + proton + Nicotinamide adenine dinucleotide phosphate - reduced in the cytosol. Isocitrate:NADP+ Oxidoreductase (Decarboxylating) Ec:1.1.1.42, encoded by Carnobacterium_maltaromaticum_A42_bc86__testmultiplegenomes.RAST.CDS.1762 or Carnobacterium_maltaromaticum_A42_bc86__testmultiplegenomes.RAST.CDS.1763.
- oxalatosuccinate(3-) + proton => 2-Oxoglutarate + Carbon dioxide in the cytosol. Oxalosuccinate:NADP+ Oxidoreductase (Decarboxylating) Ec:1.1.1.42, encoded by Carnobacterium_maltaromaticum_A42_bc86__testmultiplegenomes.RAST.CDS.1763 or Carnobacterium_maltaromaticum_A42_bc86__testmultiplegenomes.RAST.CDS.1762.

Genes: Carnobacterium_maltaromaticum_A42_bc86__testmultiplegenomes.RAST.CDS.1763, Carnobacterium_maltaromaticum_A42_bc86__testmultiplegenomes.RAST.CDS.1762, Carnobacterium_maltaromaticum_A42_bc86__testmultiplegenomes.RAST.CDS.3050, Carnobacterium_maltaromaticum_A42_bc86__testmultiplegenomes.RAST.CDS.3049

Subsystem: Unassigned